Glycine, serine, alanine, and threonine metabolism in Shigella flexneri 1485 80
Subsystem of AGORA2 Shigella flexneri 1485 80, a genome-scale metabolic model of Shigella flexneri 1485 80, version 2.01. It holds 17 reactions and 23 genes.

reaction | equation | compartment | EC | gene rule | PMID
aspartate kinase, irreversible | L-aspartate + ATP => 4-Phospho-L-aspartate + ADP | cytosol | - | 766155.3.179.peg or 766155.3.3903.peg or 766155.3.4107.peg | -
aspartate-semialdehyde dehydrogenase | L-Aspartate 4-semialdehyde + NADP+ + phosphate <=> 4-Phospho-L-aspartate + H+ + NADPH | cytosol | 1.2.1.11 | 766155.3.2806_2.peg or 766155.3.4685_2.peg | -
homoserine dehydrogenase (NADH) | L-homoserine + NAD+ <=> L-Aspartate 4-semialdehyde + H+ + NADH | cytosol | 1.1.1.3 | 766155.3.179_1.peg or 766155.3.4107_1.peg | -
homoserine dehydrogenase (NADPH) | L-homoserine + NADP+ <=> L-Aspartate 4-semialdehyde + H+ + NADPH | cytosol | 1.1.1.3 | 766155.3.179.peg or 766155.3.4107.peg | -
homoserine kinase | ATP + L-homoserine => ADP + H+ + O-phosphonato-L-homoserine(2-) | cytosol | 2.7.1.39 | 766155.3.180_6.peg | -
Threonine Synthase | H2O + O-phosphonato-L-homoserine(2-) => phosphate + L-threonine | cytosol | 4.2.3.1 | 766155.3.181.peg | -
Threonine aldolase | L-threonine => Acetaldehyde + Glycine | cytosol | - | 766155.3.1033.peg | -
glycine-cleavage complex | Glycine + H+ + Lipoylprotein => S-Aminomethyldihydrolipoylprotein + CO2 | cytosol | 1.4.4.2 | SF148580_RS17335 | -
glycine cleavage complex | S-Aminomethyldihydrolipoylprotein + 5,6,7,8-Tetrahydrofolate => Dihydrolipolprotein + 5,10-Methylenetetrahydrofolate + Ammonium | cytosol | 2.1.2.10 | SF148580_RS17340 and SF148580_RS17345 | -
glycine-cleavage complex | Dihydrolipolprotein + NAD+ => H+ + Lipoylprotein + NADH | cytosol | 1.8.1.4 | SF148580_RS01495 or (SF148580_RS17335 and SF148580_RS17340) or (unknown gene and SF148580_RS17340 and unknown gene) | -
Glycine Hydroxymethyltransferase, Reversible | L-serine + 5,6,7,8-Tetrahydrofolate <=> Glycine + H2O + 5,10-Methylenetetrahydrofolate | cytosol | 2.1.2.1 | 766155.3.3052.peg | -
glycine C-acetyltransferase | Acetyl-CoA + Glycine <=> L-2-amino-3-oxobutanoic acid + CoA | cytosol | 2.3.1.29 | 766155.3.4485_4.peg | -
L-threonine dehydrogenase | NAD+ + L-threonine => L-2-amino-3-oxobutanoic acid + H+ + NADH | cytosol | 1.1.1.103 | 766155.3.4486.peg | -
L-Threonine Deaminase | L-threonine => 2-Oxobutanoate + Ammonium | cytosol | 4.3.1.19 | 766155.3.3545_2.peg or 766155.3.4293_3.peg | -
3-Phospho-D-glycerateNAD+ 2-oxidoreductase | 3-Phospho-D-glycerate + NAD+ <=> 3-phosphonatooxypyruvate(3-) + H+ + NADH | cytosol | 1.1.1.95 | 766155.3.3250.peg | -
Phosphoserine Transaminase | 3-phosphonatooxypyruvate(3-) + L-glutamate => 2-Oxoglutarate + O-Phospho-L-serine | cytosol | 2.6.1.52 | 766155.3.2595_2.peg | -
Phosphoserine Phosphatase (L-Serine) | H2O + O-Phospho-L-serine => phosphate + L-serine | cytosol | 3.1.3.3 | 766155.3.161_4.peg or 766155.3.3064_6.peg | -

Genes: 766155.3.2806_2.peg, 766155.3.4685_2.peg, 766155.3.179.peg, 766155.3.3903.peg, 766155.3.4107.peg, SF148580_RS17335, SF148580_RS17340, SF148580_RS17345, SF148580_RS01495, 766155.3.3052.peg, 766155.3.4485_4.peg, 766155.3.179_1.peg, 766155.3.4107_1.peg, 766155.3.180_6.peg, 766155.3.3250.peg, 766155.3.2595_2.peg, 766155.3.161_4.peg, 766155.3.3064_6.peg, 766155.3.1033.peg, 766155.3.4486.peg, 766155.3.3545_2.peg, 766155.3.4293_3.peg, 766155.3.181.peg